Pentose phosphate pathway in an organism or community that the file does not name
Subsystem of TBepi149 (celawson87/reverseEcology), a genome-scale metabolic model of an organism or community that the file does not name. It holds 7 reactions and 8 genes.
The model file names no subsystems; reactions are grouped by the subsystem or pathway that their identifiers have in BiGG, VMH, KEGG or MetaCyc, so a group may be only a fragment of its pathway.

1. ATP:D-ribose 5-phosphotransferase, EC 2.7.1.15
   ATP + D-Ribose ⇌ ADP + ribose-5-phosphate  (cytosol)
   Genes: TBepi149_CDS_1214

2. Sedoheptulose-7-phosphate:D-glyceraldehyde-3-phosphate, EC 2.2.1.1
   Glyceraldehyde3-phosphate + Sedoheptulose7-phosphate ⇌ ribose-5-phosphate + D-Xylulose5-phosphate  (cytosol)
   Genes: TBepi149_CDS_1736 or TBepi149_CDS_1494

3. ATP:D-ribose-5-phosphate pyrophosphotransferase, EC 2.7.6.1
   ATP + ribose-5-phosphate ⇌ AMP + PRPP  (cytosol)
   Genes: TBepi149_CDS_1522 or TBepi149_CDS_629

4. D-Ribose-5-phosphate ketol-isomerase, EC 5.3.1.6
   ribose-5-phosphate ⇌ D-Ribulose5-phosphate  (cytosol)
   Genes: TBepi149_CDS_960

5. Deoxyribokinase, EC 2.7.1.15
   ADP + deoxyribose-5-phosphate ⇌ ATP + Thyminose  (cytosol)
   Genes: TBepi149_CDS_1214

6. 2-Deoxy-D-ribose-5-phosphate acetaldehyde-lyase, EC 4.1.2.4
   deoxyribose-5-phosphate ⇌ Acetaldehyde + Glyceraldehyde3-phosphate  (cytosol)
   Genes: TBepi149_CDS_1429

7. Sedoheptulose-7-phosphate:D-glyceraldehyde-3-phosphate, EC 2.2.1.2
   Glyceraldehyde3-phosphate + Sedoheptulose7-phosphate ⇌ D-fructose-6-phosphate + D-Erythrose4-phosphate  (cytosol)
   Genes: TBepi149_CDS_1493